pyrimidine deoxyribonucleotides de novo biosynthesis III in Phytophthora infestans
Subsystem of 16bestgem Phytophthora infestans, a genome-scale metabolic model of Phytophthora infestans. It holds 7 reactions and 42 genes.

1. CDPREDUCT-RXN
   CDP + a reduced thioredoxin => dCDP + an oxidized thioredoxin + H2O  (cytosol)
   Genes: (PITG_03347T0 and PITG_15659T0) or (PITG_05998T0) or (PITG_20061T0) or (PITG_02087T0)

2. ATP:nucleoside-diphosphate phosphatransferase (DCDPKIN-RXN)
   ATP + dCDP => ADP + dCTP  (cytosol)
   Genes: (PITG_08761T0) or (PITG_05998T0) or (PITG_10077T0) or (PITG_20285T0) or (PITG_09596T0) or (PITG_03634T0) or (PITG_09092T0) or (PITG_03296T0) or (PITG_20115T0) or (PITG_00765T0) or (PITG_05709T0 and PITG_18386T0 and PITG_05714T0 and PITG_18377T0 and PITG_12272T0)

3. ATP:dTMP phosphotransferase (DTMPKI-RXN)
   ATP + dTMP => ADP + dTDP  (cytosol)
   Genes: PITG_02221T0

4. ATP:nucleoside-diphosphate phosphatransferase (DTDPKIN-RXN)
   ATP + dTDP => dTTP + ADP  (cytosol)
   Genes: (PITG_08761T0) or (PITG_03296T0) or (PITG_09596T0) or (PITG_09092T0) or (PITG_10077T0) or (PITG_03634T0) or (PITG_05998T0) or (PITG_00765T0) or (PITG_05709T0 and PITG_18386T0 and PITG_05714T0 and PITG_18377T0 and PITG_12272T0) or (PITG_20285T0) or (PITG_20115T0)

5. UDPREDUCT-RXN
   UDP + a reduced thioredoxin => dUDP + an oxidized thioredoxin + H2O  (cytosol)
   Genes: (PITG_05998T0) or (PITG_02087T0) or (PITG_20061T0) or (PITG_03347T0 and PITG_15659T0)

6. ATP:nucleoside-diphosphate phosphatransferase (DUDPKIN-RXN)
   ATP + dUDP => ADP + dUTP  (cytosol)
   Genes: (PITG_08761T0) or (PITG_05998T0) or (PITG_09092T0) or (PITG_03634T0) or (PITG_10077T0) or (PITG_20285T0) or (PITG_09596T0) or (PITG_20115T0) or (PITG_03296T0) or (PITG_00765T0) or (PITG_05709T0 and PITG_18386T0 and PITG_05714T0 and PITG_18377T0 and PITG_12272T0)

7. nucleotide diphosphatase (DUTP-PYROP-RXN)
   dUTP + H2O => H+ + dUMP + diphosphate  (cytosol)
   Genes: (PITG_01762T0) or (PITG_14174T0) or (PITG_17289T0) or (PITG_04448T0) or (PITG_03601T0) or (PITG_12356T0) or (PITG_19405T0) or (PITG_13412T0) or (PITG_04647T0) or (PITG_01508T0) or (PITG_07884T0) or (PITG_04885T0) or (PITG_17872T0) or (PITG_01329T0) or (PITG_01336T0) or (PITG_10010T0) or (PITG_06308T0) or (PITG_15679T0) or (PITG_05846T0) or (PITG_15732T0) or (PITG_15728T0) or (PITG_06535T0)